One subsystem of AGORA2 Bacteroides sp 14 A, a genome-scale metabolic model of Bacteroides sp 14 A, version 2.01: 4 reactions and 3 genes.

1. Adenine Phosphoribosyltransferase, EC 2.4.2.7, 2.4.2.8
   Adenine + 5-Phospho-alpha-D-ribose 1-diphosphate → AMP + Diphosphate  (cytosol)
   Genes: K429_RS0109790

2. Guanine Phosphoribosyltransferase, EC 2.4.2.22, 2.4.2.7, 2.4.2.8
   Guanine + 5-Phospho-alpha-D-ribose 1-diphosphate → GMP + Diphosphate  (cytosol)
   Genes: K429_RS0117840

3. Hypoxanthine Phosphoribosyltransferase (Hypoxanthine), EC 2.4.2.8
   Hypoxanthine + 5-Phospho-alpha-D-ribose 1-diphosphate → IMP + Diphosphate  (cytosol)
   Genes: K429_RS0117840

4. uracil phosphoribosyltransferase, EC 2.4.2.9
   5-Phospho-alpha-D-ribose 1-diphosphate + uracil → Diphosphate + UMP  (cytosol)
   Genes: K429_RS0112470 and unknown gene

Subsystem: Nucleotide salvage pathway